ec042 (PaulineGHG/aucomana): muropeptide degradation
Organism: an organism or community that the file does not name
3 reactions and 3 genes.

1. muramoyltetrapeptide carboxypeptidase
   L-alanyl-γ-D-glutamyl-meso-2,6-diaminopimeloyl-D-alanine + H2O => L-alanyl-γ-D-glutamyl-meso-diaminopimelate + D-alanine  (cytosol)
   Genes: EC042_1243

2. L-alanyl-gamma-glutamate epimerase
   L-alanyl-D-glutamate <=> L-alanyl-L-glutamate  (cytosol)
   Genes: EC042_1441

3. aminoacyl-histidine dipeptidase
   L-alanyl-L-glutamate + H2O => L-glutamate + L-alanine  (cytosol)
   Genes: EC042_0298